A KEGG organism pathway
Organism: Psychrobacter sp. PAMC27889 (Prokaryotes > Bacteria > other Gammaproteobacteria > Psychrobacter)
Genes are placed on KEGG's reference pathway by orthology. The organism may not use every step.
Only part of this genome's gene assignments is listed here.

Reaction sequence 1:
1. GTP => Formamidopyrimidine nucleoside triphosphate. GTP + H2O <=> Formamidopyrimidine nucleoside triphosphate (R00428, EC 3.5.4.16). Catalysed by GTP cyclohydrolase IA: folE (E5677_06265).
2. Formamidopyrimidine nucleoside triphosphate => 2,5-Diaminopyrimidine nucleoside triphosphate. Formamidopyrimidine nucleoside triphosphate + H2O <=> 2,5-Diaminopyrimidine nucleoside triphosphate + Formate (R05046, EC 3.5.4.16). Catalysed by GTP cyclohydrolase IA: folE.
3. 2,5-Diaminopyrimidine nucleoside triphosphate <=> 2,5-Diamino-6-(5'-triphosphoryl-3',4'-trihydroxy-2'-oxopentyl)-amino-4-oxopyrimidine (R05048, EC 3.5.4.16). Catalysed by GTP cyclohydrolase IA: folE.
4. 2,5-Diamino-6-(5'-triphosphoryl-3',4'-trihydroxy-2'-oxopentyl)-amino-4-oxopyrimidine => 7,8-Dihydroneopterin 3'-triphosphate. 7,8-Dihydroneopterin 3'-triphosphate + H2O <=> 2,5-Diamino-6-(5'-triphosphoryl-3',4'-trihydroxy-2'-oxopentyl)-amino-4-oxopyrimidine (R04639, EC 3.5.4.16). Catalysed by GTP cyclohydrolase IA: folE.
5. 7,8-Dihydroneopterin 3'-triphosphate => 6-Carboxy-5,6,7,8-tetrahydropterin. 7,8-Dihydroneopterin 3'-triphosphate + H2O <=> 6-Carboxy-5,6,7,8-tetrahydropterin + Acetaldehyde + Triphosphate (R09959, EC 4.1.2.50). Catalysed by 6-pyruvoyltetrahydropterin/6-carboxytetrahydropterin synthase: E5677_05850.
6. 6-Carboxy-5,6,7,8-tetrahydropterin => 7-Carboxy-7-carbaguanine. 6-Carboxy-5,6,7,8-tetrahydropterin <=> 7-Carboxy-7-carbaguanine + Ammonia (R10002, EC 4.3.99.3). Catalysed by 7-carboxy-7-deazaguanine synthase: queE (E5677_04055).
7. 7-Carboxy-7-carbaguanine => 7-Cyano-7-carbaguanine. 2 ATP + Ammonia + 7-Carboxy-7-carbaguanine <=> 2 AMP + 2 Diphosphate + 7-Cyano-7-carbaguanine (R09978, EC 6.3.4.20). Catalysed by 7-cyano-7-deazaguanine synthase: queC (E5677_04195).
8. 7-Cyano-7-carbaguanine => 7-Aminomethyl-7-carbaguanine. 7-Aminomethyl-7-carbaguanine + 2 NADP+ <=> 7-Cyano-7-carbaguanine + 2 NADPH + 2 H+ (R07605, EC 1.7.1.13). Catalysed by 7-cyano-7-deazaguanine reductase: queF (E5677_10690).

Reaction sequence 2:
1. GTP => (8S)-3',8-Cyclo-7,8-dihydroguanosine 5'-triphosphate. GTP + S-Adenosyl-L-methionine + Reduced acceptor <=> (8S)-3',8-Cyclo-7,8-dihydroguanosine 5'-triphosphate + 5'-Deoxyadenosine + L-Methionine + Acceptor (R09394, EC 4.1.99.22). Catalysed by GTP 3',8-cyclase: moaA (E5677_09610).
2. (8S)-3',8-Cyclo-7,8-dihydroguanosine 5'-triphosphate => Precursor Z. (8S)-3',8-Cyclo-7,8-dihydroguanosine 5'-triphosphate + H2O <=> Precursor Z + Diphosphate (R11372, EC 4.6.1.17). Catalysed by cyclic pyranopterin monophosphate synthase: moaC (E5677_09595).
3. Precursor Z => Molybdopterin. Precursor Z + 2 Thiocarboxy-[sulfur-carrier protein] <=> Molybdopterin + 2 Sulfur-carrier protein (R09395, EC 2.8.1.12). Catalysed by molybdopterin synthase catalytic subunit: E5677_09585.
4. Molybdopterin => Adenylated molybdopterin. ATP + Molybdopterin <=> Diphosphate + Adenylated molybdopterin (R09726, EC 2.7.7.75). Catalysed by molybdopterin adenylyltransferase: moaB (E5677_09605).
5. Adenylated molybdopterin => Molybdoenzyme molybdenum cofactor. Adenylated molybdopterin + Molybdate <=> Molybdoenzyme molybdenum cofactor + AMP + H2O (R09735, EC 2.10.1.1). Catalysed by molybdopterin molybdotransferase: E5677_09615.

Reaction sequence 3 (genes listed for only part of it):
1. GTP => Formamidopyrimidine nucleoside triphosphate. Reaction R00428 (folE), as in step 1 of reaction sequence 1.
2. Formamidopyrimidine nucleoside triphosphate => 2,5-Diaminopyrimidine nucleoside triphosphate. Reaction R05046 (folE), as in step 2 of reaction sequence 1.
3. 2,5-Diaminopyrimidine nucleoside triphosphate => 2,5-Diamino-6-(5'-triphosphoryl-3',4'-trihydroxy-2'-oxopentyl)-amino-4-oxopyrimidine. Reaction R05048 (folE), as in step 3 of reaction sequence 1.
4. 2,5-Diamino-6-(5'-triphosphoryl-3',4'-trihydroxy-2'-oxopentyl)-amino-4-oxopyrimidine => 7,8-Dihydroneopterin 3'-triphosphate. Reaction R04639 (folE), as in step 4 of reaction sequence 1.
5. 7,8-Dihydroneopterin 3'-triphosphate => Dihydroneopterin phosphate. Reaction R04638.
6. Dihydroneopterin phosphate => 7,8-Dihydroneopterin. Reaction R04621.
7. 7,8-Dihydroneopterin => 6-(Hydroxymethyl)-7,8-dihydropterin. 7,8-Dihydroneopterin <=> Glycolaldehyde + 6-(Hydroxymethyl)-7,8-dihydropterin (R03504, EC 4.1.2.25). Catalysed by 7,8-dihydroneopterin aldolase/epimerase/oxygenase: folB (E5677_07520).
8. 6-(Hydroxymethyl)-7,8-dihydropterin => 6-Hydroxymethyl-7,8-dihydropterin diphosphate. ATP + 6-(Hydroxymethyl)-7,8-dihydropterin <=> AMP + 6-Hydroxymethyl-7,8-dihydropterin diphosphate (R03503, EC 2.7.6.3). Catalysed by 2-amino-4-hydroxy-6-hydroxymethyldihydropteridine diphosphokinase: E5677_07515, folK (E5677_12725).
9. From the product of step 7: 6-(Hydroxymethyl)-7,8-dihydropterin => Dihydropteroate. 6-(Hydroxymethyl)-7,8-dihydropterin + 4-Aminobenzoate <=> Dihydropteroate + H2O (R03066, EC 2.5.1.15). Catalysed by dihydropteroate synthase: folP (E5677_02205).
10. From the product of step 8: 6-Hydroxymethyl-7,8-dihydropterin diphosphate => Dihydropteroate. 6-Hydroxymethyl-7,8-dihydropterin diphosphate + 4-Aminobenzoate <=> Diphosphate + Dihydropteroate (R03067, EC 2.5.1.15). Catalysed by dihydropteroate synthase: folP.
11. Dihydropteroate => Dihydrofolate. ATP + Dihydropteroate + L-Glutamate <=> ADP + Orthophosphate + Dihydrofolate (R02237, EC 6.3.2.12, 6.3.2.17). Catalysed by dihydrofolate synthase / folylpolyglutamate synthase: E5677_10645.
12. Dihydrofolate <=> Tetrahydrofolate. Tetrahydrofolate + NAD+ <=> Dihydrofolate + NADH + H+ (R00936, EC 1.5.1.3). Catalysed by dihydrofolate reductase: E5677_00590. Alternatively: Tetrahydrofolate + NADP+ <=> Dihydrofolate + NADPH + H+ (R00939, EC 1.5.1.3). Catalysed by dihydrofolate reductase: E5677_00590.

Further reactions:
- GTP => 2,5-Diamino-6-(5-phospho-D-ribosylamino)pyrimidin-4(3H)-one. GTP + 4 H2O <=> Formate + 2,5-Diamino-6-(5-phospho-D-ribosylamino)pyrimidin-4(3H)-one + 2 Orthophosphate (R00425, EC 3.5.4.25). Catalysed by GTP cyclohydrolase II: ribA (E5677_12050); 3,4-dihydroxy 2-butanone 4-phosphate synthase / GTP cyclohydrolase II: ribB (E5677_12875).
- 7,8-Dihydroneopterin 3'-triphosphate => 6-Pyruvoyltetrahydropterin. 7,8-Dihydroneopterin 3'-triphosphate <=> 6-Pyruvoyltetrahydropterin + Triphosphate (R04286, EC 4.2.3.12). Catalysed by 6-pyruvoyltetrahydropterin/6-carboxytetrahydropterin synthase: E5677_05850.
- 7,8-Dihydroneopterin => 7,8-Dihydroxanthopterin. 7,8-Dihydroneopterin + Oxygen <=> 7,8-Dihydroxanthopterin + Formate + Glycolaldehyde (R11037, EC 1.13.11.81). Catalysed by 7,8-dihydroneopterin aldolase/epimerase/oxygenase: folB.
- 7,8-Dihydroneopterin <=> 7,8-Dihydromonapterin (R11073, EC 5.1.99.8). Catalysed by 7,8-dihydroneopterin aldolase/epimerase/oxygenase: folB.
- Dihydrofolate <=> Folate. Dihydrofolate + NAD+ <=> Folate + NADH + H+ (R02235, EC 1.5.1.3). Catalysed by dihydrofolate reductase: E5677_00590.
- Folate => Tetrahydrofolate. Tetrahydrofolate + 2 NAD+ <=> Folate + 2 NADH + 2 H+ (R00937, EC 1.5.1.3). Catalysed by dihydrofolate reductase: E5677_00590.
- Tetrahydrofolate <=> THF-L-glutamate. ATP + Tetrahydrofolate + L-Glutamate <=> ADP + Orthophosphate + THF-L-glutamate (R00942, EC 6.3.2.17). Catalysed by dihydrofolate synthase / folylpolyglutamate synthase: E5677_10645.
- Folate => Tetrahydrofolate. Tetrahydrofolate + 2 NADP+ <=> Folate + 2 NADPH + 2 H+ (R00940, EC 1.5.1.3). Catalysed by dihydrofolate reductase: E5677_00590.
- Dihydrofolate <=> Folate. Dihydrofolate + NADP+ <=> Folate + NADPH + H+ (R02236, EC 1.5.1.3). Catalysed by dihydrofolate reductase: E5677_00590.
- Tetrahydrobiopterin => 4a-Hydroxytetrahydrobiopterin. L-Phenylalanine + Tetrahydrobiopterin + Oxygen <=> L-Tyrosine + 4a-Hydroxytetrahydrobiopterin (R07211, EC 1.14.16.1). Catalysed by phenylalanine-4-hydroxylase: E5677_07385.
- 4a-Hydroxytetrahydrobiopterin => Dihydrobiopterin. 4a-Hydroxytetrahydrobiopterin <=> Dihydrobiopterin + H2O (R04734, EC 4.2.1.96). Catalysed by 4a-hydroxytetrahydrobiopterin dehydratase: E5677_07380, E5677_12640.
- 7,8-Dihydrobiopterin => Tetrahydrobiopterin. Tetrahydrobiopterin + NADP+ <=> 7,8-Dihydrobiopterin + NADPH + H+ (R11765, EC 1.5.1.3, 1.5.1.33). Catalysed by dihydrofolate reductase: E5677_00590; pteridine reductase: E5677_05600.
- Molybdoenzyme molybdenum cofactor => Guanylyl molybdenum cofactor. Molybdoenzyme molybdenum cofactor + GTP <=> Guanylyl molybdenum cofactor + Diphosphate (R11581, EC 2.7.7.77). Catalysed by molybdenum cofactor guanylyltransferase: E5677_09600.
- Molybdoenzyme molybdenum cofactor => Cytidylyl molybdenum cofactor. Molybdoenzyme molybdenum cofactor + CTP <=> Cytidylyl molybdenum cofactor + Diphosphate (R11582, EC 2.7.7.76). Catalysed by molybdenum cofactor cytidylyltransferase: E5677_02645.
- Chorismate => 4-Amino-4-deoxychorismate. Chorismate + L-Glutamine <=> 4-Amino-4-deoxychorismate + L-Glutamate (R01716, EC 2.6.1.85). Catalysed by para-aminobenzoate synthetase component I: E5677_01230.
- 4-Amino-4-deoxychorismate => 4-Aminobenzoate. 4-Amino-4-deoxychorismate <=> 4-Aminobenzoate + Pyruvate (R05553, EC 4.1.3.38). Catalysed by 4-amino-4-deoxychorismate lyase: E5677_12575.
- Biopterin => Tetrahydrobiopterin. Tetrahydrobiopterin + 2 NADP+ <=> Biopterin + 2 NADPH + 2 H+ (R01812, EC 1.5.1.33). Catalysed by pteridine reductase: E5677_05600.
- Biopterin => 7,8-Dihydrobiopterin. 7,8-Dihydrobiopterin + NADP+ <=> Biopterin + NADPH + H+ (R12644, EC 1.5.1.33). Catalysed by pteridine reductase: E5677_05600.
- THF-polyglutamate <=> THF-polyglutamate. ATP + THF-polyglutamate(n) + L-Glutamate <=> ADP + Orthophosphate + THF-polyglutamate(n+1) (R04241, EC 6.3.2.17). Catalysed by dihydrofolate synthase / folylpolyglutamate synthase: E5677_10645.

The pathway described above: Folate biosynthesis - Psychrobacter sp. PAMC27889
KEGG pathway psyp00790
Class: Metabolism > Metabolism of cofactors and vitamins

Modules complete in this genome:
- Molybdenum cofactor biosynthesis, GTP => molybdenum cofactor (M00880)
- PreQ1 biosynthesis, GTP => 7-Aminomethyl-7-deazaguanine (M00988)
